# Cardiolipin Biosynthesis CL(16:0/19:0/24:0/i-24:0) (SMP0637715)

Organism: Rattus norvegicus
Category: Metabolite Pathway / Metabolic
Propagated by homology from SMP0206858

## Description
Cardiolipin (CL) is an important component of the inner mitochondrial membrane where it constitutes about 20% of the total lipid composition. It is essential for the optimal function of numerous enzymes that are involved in mitochondrial energy metabolism (Wikipedia). Cardiolipin biosynthesis occurs mainly in the mitochondria, but there also exists an alternative synthesis route for CDP-diacylglycerol that takes place in the endoplasmic reticulum. This second route may supplement this pathway. All membrane-localized enzymes are coloured dark green in the image. First, dihydroxyacetone phosphate (or glycerone phosphate) from glycolysis is used by the cytosolic enzyme glycerol-3-phosphate dehydrogenase [NAD(+)] to synthesize sn-glycerol 3-phosphate. Second, the mitochondrial outer membrane enzyme glycerol-3-phosphate acyltransferase esterifies an acyl-group to the sn-1 position of sn-glycerol 3-phosphate to form 1-acyl-sn-glycerol 3-phosphate (lysophosphatidic acid or LPA). Third, the enzyme 1-acyl-sn-glycerol-3-phosphate acyltransferase converts LPA into phosphatidic acid (PA or 1,2-diacyl-sn-glycerol 3-phosphate) by esterifying an acyl-group to the sn-2 position of the glycerol backbone. PA is then transferred to the inner mitochondrial membrane to continue cardiolipin synthesis. Fourth, magnesium-dependent phosphatidate cytidylyltransferase catalyzes the conversion of PA into CDP-diacylglycerol. Fifth, CDP-diacylglycerol--glycerol-3-phosphate 3-phosphatidyltransferase synthesizes phosphatidylglycerophosphate (PGP). Sixth, phosphatidylglycerophosphatase and protein-tyrosine phosphatase dephosphorylates PGP to form phosphatidylglycerol (PG). Last, cardiolipin synthase catalyzes the synthesis of cardiolipin by transferring a phosphatidyl group from a second CDP-diacylglycerol to PG. It requires a divalent metal cation cofactor.

## References
PMID 15057822, PMID 22673903, PMID 15489334, PMID 15632090